Pathway: Biosynthesis of secondary metabolites - Solidesulfovibrio magneticus (part 1 of 2)
KEGG pathway dma01110
Organism: Solidesulfovibrio magneticus (Prokaryotes > Bacteria > Thermodesulfobacteriota > Solidesulfovibrio)
The steps and any description are KEGG's general ones. This genome's genes are matched to them by orthology.
Class: Pathway map

Valine/isoleucine biosynthesis, pyruvate => valine / 2-oxobutanoate => isoleucine (module M00019, complete in this genome)
Step 1: Pyruvate <=> (S)-2-Acetolactate. (S)-2-Acetolactate + CO2 <=> 2 Pyruvate (R00226, EC 2.2.1.6). Catalysed by acetolactate synthase I/II/III large subunit: DMR_21830, DMR_34180; acetolactate synthase I/III small subunit: DMR_21840, DMR_34170.
Step 2: (S)-2-Acetolactate <=> 3-Hydroxy-3-methyl-2-oxobutanoic acid (R05071, EC 1.1.1.86). Catalysed by ketol-acid reductoisomerase: ilvC (DMR_21850).
Step 3: 3-Hydroxy-3-methyl-2-oxobutanoic acid <=> (R)-2,3-Dihydroxy-3-methylbutanoate. (R)-2,3-Dihydroxy-3-methylbutanoate + NADP+ <=> 3-Hydroxy-3-methyl-2-oxobutanoic acid + NADPH + H+ (R04440, EC 1.1.1.86). Catalysed by ketol-acid reductoisomerase: ilvC.
- Alternative to steps 2-3: (S)-2-Acetolactate => (R)-2,3-Dihydroxy-3-methylbutanoate. (R)-2,3-Dihydroxy-3-methylbutanoate + NADP+ <=> (S)-2-Acetolactate + NADPH + H+ (R04439, EC 1.1.1.86). Catalysed by ketol-acid reductoisomerase: ilvC.
Step 4: (R)-2,3-Dihydroxy-3-methylbutanoate <=> 3-Methyl-2-oxobutanoic acid. (R)-2,3-Dihydroxy-3-methylbutanoate <=> 3-Methyl-2-oxobutanoic acid + H2O (R04441, EC 4.2.1.9). Catalysed by dihydroxy-acid dehydratase: ilvD (DMR_00250).
Step 5: 3-Methyl-2-oxobutanoic acid <=> L-Valine. L-Valine + 2-Oxoglutarate <=> 3-Methyl-2-oxobutanoic acid + L-Glutamate (R01214, EC 2.6.1.42). Catalysed by branched-chain amino acid aminotransferase: DMR_16060, ilvE (DMR_25320).
Step 6: New starting compound: 2-Oxobutanoate <=> (S)-2-Aceto-2-hydroxybutanoate. Pyruvate + 2-Oxobutanoate <=> (S)-2-Aceto-2-hydroxybutanoate + CO2 (R08648, EC 2.2.1.6). Catalysed by acetolactate synthase I/II/III large subunit: DMR_21830, DMR_34180; acetolactate synthase I/III small subunit: DMR_21840, DMR_34170.
Step 7: (S)-2-Aceto-2-hydroxybutanoate <=> (R)-3-Hydroxy-3-methyl-2-oxopentanoate (R05069, EC 1.1.1.86). Catalysed by ketol-acid reductoisomerase: ilvC.
Step 8: (R)-3-Hydroxy-3-methyl-2-oxopentanoate <=> (R)-2,3-Dihydroxy-3-methylpentanoate. (R)-2,3-Dihydroxy-3-methylpentanoate + NADP+ <=> (R)-3-Hydroxy-3-methyl-2-oxopentanoate + NADPH + H+ (R05068, EC 1.1.1.86). Catalysed by ketol-acid reductoisomerase: ilvC.
Step 9: (R)-2,3-Dihydroxy-3-methylpentanoate <=> (S)-3-Methyl-2-oxopentanoic acid. (R)-2,3-Dihydroxy-3-methylpentanoate <=> (S)-3-Methyl-2-oxopentanoic acid + H2O (R05070, EC 4.2.1.9). Catalysed by dihydroxy-acid dehydratase: ilvD.
Step 10: (S)-3-Methyl-2-oxopentanoic acid <=> L-Isoleucine. L-Isoleucine + 2-Oxoglutarate <=> (S)-3-Methyl-2-oxopentanoic acid + L-Glutamate (R02199, EC 2.6.1.42). Catalysed by branched-chain amino acid aminotransferase: DMR_16060, ilvE.

C5 isoprenoid biosynthesis, non-mevalonate pathway (module M00096, complete in this genome)
Step 1: D-Glyceraldehyde 3-phosphate + Pyruvate <=> 1-Deoxy-D-xylulose 5-phosphate. Pyruvate + D-Glyceraldehyde 3-phosphate <=> 1-Deoxy-D-xylulose 5-phosphate + CO2 (R05636, EC 2.2.1.7). Catalysed by 1-deoxy-D-xylulose-5-phosphate synthase: dxs (DMR_24310).
Step 2: 1-Deoxy-D-xylulose 5-phosphate <=> 2-C-Methyl-D-erythritol 4-phosphate. 2-C-Methyl-D-erythritol 4-phosphate + NADP+ <=> 1-Deoxy-D-xylulose 5-phosphate + NADPH + H+ (R05688, EC 1.1.1.267). Catalysed by 1-deoxy-D-xylulose-5-phosphate reductoisomerase: dxr (DMR_03860).
Step 3: 2-C-Methyl-D-erythritol 4-phosphate <=> 4-(Cytidine 5'-diphospho)-2-C-methyl-D-erythritol. 2-C-Methyl-D-erythritol 4-phosphate + CTP <=> 4-(Cytidine 5'-diphospho)-2-C-methyl-D-erythritol + Diphosphate (R05633, EC 2.7.7.60). Catalysed by 2-C-methyl-D-erythritol 4-phosphate cytidylyltransferase / 2-C-methyl-D-erythritol 2,4-cyclodiphosphate synthase: ispD_ispF (DMR_23150).
Step 4: 4-(Cytidine 5'-diphospho)-2-C-methyl-D-erythritol <=> 2-Phospho-4-(cytidine 5'-diphospho)-2-C-methyl-D-erythritol. 4-(Cytidine 5'-diphospho)-2-C-methyl-D-erythritol + ATP <=> 2-Phospho-4-(cytidine 5'-diphospho)-2-C-methyl-D-erythritol + ADP (R05634, EC 2.7.1.148). Catalysed by 4-diphosphocytidyl-2-C-methyl-D-erythritol kinase: ispE (DMR_29420).
Step 5: 2-Phospho-4-(cytidine 5'-diphospho)-2-C-methyl-D-erythritol <=> 2-C-Methyl-D-erythritol 2,4-cyclodiphosphate. 2-Phospho-4-(cytidine 5'-diphospho)-2-C-methyl-D-erythritol <=> 2-C-Methyl-D-erythritol 2,4-cyclodiphosphate + CMP (R05637, EC 4.6.1.12). Catalysed by 2-C-methyl-D-erythritol 4-phosphate cytidylyltransferase / 2-C-methyl-D-erythritol 2,4-cyclodiphosphate synthase: ispD_ispF.
Step 6: 2-C-Methyl-D-erythritol 2,4-cyclodiphosphate <=> 1-Hydroxy-2-methyl-2-butenyl 4-diphosphate. 2-C-Methyl-D-erythritol 2,4-cyclodiphosphate + 2 Reduced ferredoxin <=> 1-Hydroxy-2-methyl-2-butenyl 4-diphosphate + H2O + 2 Oxidized ferredoxin (R08689, EC 1.17.7.1). Catalysed by (E)-4-hydroxy-3-methylbut-2-enyl-diphosphate synthase: ispG (DMR_24370). Alternatively: 1-Hydroxy-2-methyl-2-butenyl 4-diphosphate + H2O + Oxidized flavodoxin <=> 2-C-Methyl-D-erythritol 2,4-cyclodiphosphate + Reduced flavodoxin (R10859, EC 1.17.7.3). Catalysed by (E)-4-hydroxy-3-methylbut-2-enyl-diphosphate synthase: ispG.
Step 7: 1-Hydroxy-2-methyl-2-butenyl 4-diphosphate <=> Isopentenyl diphosphate. 1-Hydroxy-2-methyl-2-butenyl 4-diphosphate + 2 Reduced ferredoxin + 2 H+ <=> Isopentenyl diphosphate + 2 Oxidized ferredoxin + H2O (R05884, EC 1.17.7.4). Catalysed by 4-hydroxy-3-methylbut-2-en-1-yl diphosphate reductase: ispH (DMR_26630).
Step 8: Isopentenyl diphosphate <=> Dimethylallyl diphosphate (R01123, EC 5.3.3.2). Catalysed by isopentenyl-diphosphate Delta-isomerase: DMR_18290.

Lysine biosynthesis, DAP aminotransferase pathway, aspartate => lysine (module M00527, complete in this genome)
Step 1: L-Aspartate <=> 4-Phospho-L-aspartate. ATP + L-Aspartate <=> ADP + 4-Phospho-L-aspartate (R00480, EC 2.7.2.4). Catalysed by aspartate kinase: DMR_17890.
Step 2: 4-Phospho-L-aspartate <=> L-Aspartate 4-semialdehyde. L-Aspartate 4-semialdehyde + Orthophosphate + NADP+ <=> 4-Phospho-L-aspartate + NADPH + H+ (R02291, EC 1.2.1.11). Catalysed by aspartate-semialdehyde dehydrogenase: asd (DMR_16050).
Step 3: L-Aspartate 4-semialdehyde <=> (2S,4S)-4-Hydroxy-2,3,4,5-tetrahydrodipicolinate. L-Aspartate 4-semialdehyde + Pyruvate <=> (2S,4S)-4-Hydroxy-2,3,4,5-tetrahydrodipicolinate + H2O (R10147, EC 4.3.3.7). Catalysed by 4-hydroxy-tetrahydrodipicolinate synthase: dapA (DMR_26880).
Step 4: (2S,4S)-4-Hydroxy-2,3,4,5-tetrahydrodipicolinate <=> 2,3,4,5-Tetrahydrodipicolinate. 2,3,4,5-Tetrahydrodipicolinate + NAD+ + H2O <=> (2S,4S)-4-Hydroxy-2,3,4,5-tetrahydrodipicolinate + NADH + H+ (R04198, EC 1.17.1.8). Catalysed by 4-hydroxy-tetrahydrodipicolinate reductase: dapB (DMR_20390). Alternatively: 2,3,4,5-Tetrahydrodipicolinate + NADP+ + H2O <=> (2S,4S)-4-Hydroxy-2,3,4,5-tetrahydrodipicolinate + NADPH + H+ (R04199, EC 1.17.1.8). Catalysed by 4-hydroxy-tetrahydrodipicolinate reductase: dapB.
Step 5: 2,3,4,5-Tetrahydrodipicolinate <=> LL-2,6-Diaminoheptanedioate. LL-2,6-Diaminoheptanedioate + 2-Oxoglutarate <=> 2,3,4,5-Tetrahydrodipicolinate + L-Glutamate + H2O (R07613, EC 2.6.1.83). Catalysed by LL-diaminopimelate aminotransferase: DMR_22010.
Step 6: LL-2,6-Diaminoheptanedioate <=> meso-2,6-Diaminoheptanedioate (R02735, EC 5.1.1.7). Catalysed by diaminopimelate epimerase: dapF (DMR_03800).
Step 7: meso-2,6-Diaminoheptanedioate <=> L-Lysine. meso-2,6-Diaminoheptanedioate <=> L-Lysine + CO2 (R00451, EC 4.1.1.20). Catalysed by diaminopimelate decarboxylase: DMR_21220, lysA (DMR_21290).

Tryptophan biosynthesis, chorismate => tryptophan (module M00023, complete in this genome)
Step 1: Chorismate <=> Anthranilate. Chorismate + Ammonia <=> Anthranilate + Pyruvate + H2O (R00985, EC 4.1.3.27). Catalysed by anthranilate synthase component I: trpE (DMR_05320); anthranilate synthase component II: trpG (DMR_05310). Alternatively: Chorismate + L-Glutamine <=> Anthranilate + Pyruvate + L-Glutamate (R00986, EC 4.1.3.27). Catalysed by anthranilate synthase component I: trpE; anthranilate synthase component II: trpG.
Step 2: Anthranilate <=> N-(5-Phospho-D-ribosyl)anthranilate. N-(5-Phospho-D-ribosyl)anthranilate + Diphosphate <=> Anthranilate + 5-Phospho-alpha-D-ribose 1-diphosphate (R01073, EC 2.4.2.18). Catalysed by anthranilate phosphoribosyltransferase: trpD (DMR_05290).
Step 3: N-(5-Phospho-D-ribosyl)anthranilate <=> 1-(2-Carboxyphenylamino)-1-deoxy-D-ribulose 5-phosphate (R03509, EC 5.3.1.24). Catalysed by phosphoribosylanthranilate isomerase: trpF (DMR_05270).
Step 4: 1-(2-Carboxyphenylamino)-1-deoxy-D-ribulose 5-phosphate <=> Indoleglycerol phosphate. 1-(2-Carboxyphenylamino)-1-deoxy-D-ribulose 5-phosphate <=> Indoleglycerol phosphate + CO2 + H2O (R03508, EC 4.1.1.48). Catalysed by indole-3-glycerol phosphate synthase: trpC (DMR_05280).
Step 5: Indoleglycerol phosphate <=> L-Tryptophan. L-Serine + Indoleglycerol phosphate <=> L-Tryptophan + D-Glyceraldehyde 3-phosphate + H2O (R02722, EC 4.2.1.20). Catalysed by tryptophan synthase alpha chain: trpA (DMR_05250); tryptophan synthase beta chain: trpB (DMR_05260); tryptophan synthase beta chain: trpB (DMR_19490).

Leucine biosynthesis, 2-oxoisovalerate => 2-oxoisocaproate (module M00432, complete in this genome)
Step 1: 3-Methyl-2-oxobutanoic acid + Acetyl-CoA <=> alpha-Isopropylmalate. alpha-Isopropylmalate + CoA <=> Acetyl-CoA + 3-Methyl-2-oxobutanoic acid + H2O (R01213, EC 2.3.3.13). Catalysed by 2-isopropylmalate synthase: leuA (DMR_15980), DMR_17880, DMR_20930.
Step 2: alpha-Isopropylmalate <=> (2R,3S)-3-Isopropylmalate. alpha-Isopropylmalate <=> 2-Isopropylmaleate + H2O (R03968, EC 4.2.1.33). Catalysed by 3-isopropylmalate/(R)-2-methylmalate dehydratase large subunit: leuC (DMR_15990); 3-isopropylmalate/(R)-2-methylmalate dehydratase small subunit: leuD (DMR_16000). Then: (2R,3S)-3-Isopropylmalate <=> 2-Isopropylmaleate + H2O (R04001, EC 4.2.1.33). Catalysed by 3-isopropylmalate/(R)-2-methylmalate dehydratase large subunit: leuC; 3-isopropylmalate/(R)-2-methylmalate dehydratase small subunit: leuD.
Step 3: (2R,3S)-3-Isopropylmalate => 4-Methyl-2-oxopentanoate. (2R,3S)-3-Isopropylmalate + NAD+ <=> (2S)-2-Isopropyl-3-oxosuccinate + NADH + H+ (R04426, EC 1.1.1.85). Catalysed by 3-isopropylmalate dehydrogenase: leuB (DMR_16010). Then: 4-Methyl-2-oxopentanoate + CO2 <=> (2S)-2-Isopropyl-3-oxosuccinate (R01652). Non-enzymatic.

dTDP-L-Rha biosynthesis, Glc-1P => dTDP-L-Rha (module M00793, complete in this genome)
Step 1: D-Glucose 1-phosphate <=> dTDP-glucose. dTTP + D-Glucose 1-phosphate <=> Diphosphate + dTDP-glucose (R02328, EC 2.7.7.24). Catalysed by glucose-1-phosphate thymidylyltransferase: rmlA (DMR_39140).
Step 2: dTDP-glucose <=> dTDP-4-oxo-6-deoxy-D-glucose. dTDP-glucose <=> dTDP-4-oxo-6-deoxy-D-glucose + H2O (R06513, EC 4.2.1.46). Catalysed by dTDP-glucose 4,6-dehydratase: rmlB (DMR_28600).
Step 3: dTDP-4-oxo-6-deoxy-D-glucose <=> dTDP-4-dehydro-beta-L-rhamnose (R06514, EC 5.1.3.13). Catalysed by dTDP-4-dehydrorhamnose 3,5-epimerase: rmlC (DMR_17990).
Step 4: dTDP-4-dehydro-beta-L-rhamnose <=> dTDP-L-rhamnose. dTDP-L-rhamnose + NADP+ <=> dTDP-4-dehydro-beta-L-rhamnose + NADPH + H+ (R02777, EC 1.1.1.133). Catalysed by dTDP-4-dehydrorhamnose reductase: rmlD (DMR_28610).

C10-C20 isoprenoid biosynthesis, bacteria (module M00364, complete in this genome)
Step 1: Dimethylallyl diphosphate + Isopentenyl diphosphate <=> Geranyl diphosphate. Dimethylallyl diphosphate + Isopentenyl diphosphate <=> Diphosphate + Geranyl diphosphate (R01658, EC 2.5.1.1). Catalysed by geranylgeranyl diphosphate synthase, type II: ispA (DMR_24330).
Step 2: Geranyl diphosphate + Isopentenyl diphosphate <=> trans,trans-Farnesyl diphosphate. Geranyl diphosphate + Isopentenyl diphosphate <=> Diphosphate + trans,trans-Farnesyl diphosphate (R02003, EC 2.5.1.10). Catalysed by geranylgeranyl diphosphate synthase, type II: ispA.
Step 3: trans,trans-Farnesyl diphosphate + Isopentenyl diphosphate <=> Geranylgeranyl diphosphate. trans,trans-Farnesyl diphosphate + Isopentenyl diphosphate <=> Diphosphate + Geranylgeranyl diphosphate (R02061, EC 2.5.1.29). Catalysed by geranylgeranyl diphosphate synthase, type II: ispA.

Heme biosynthesis, archaea, siroheme => heme (module M00847, complete in this genome)
Step 1: Siroheme <=> 12,18-Didecarboxysiroheme. Siroheme <=> 12,18-Didecarboxysiroheme + 2 CO2 (R12000, EC 4.1.1.111). Catalysed by siroheme decarboxylase: DMR_11820, DMR_44420.
Step 2: 12,18-Didecarboxysiroheme <=> Fe-coproporphyrin III (R12001). Catalysed by Fe-coproporphyrin III synthase: DMR_04410.
Step 3: Fe-coproporphyrin III <=> Heme. Fe-coproporphyrin III + 2 S-Adenosyl-L-methionine <=> Heme + 2 CO2 + 2 5'-Deoxyadenosine + 2 L-Methionine (R12002, EC 1.3.98.6). Catalysed by AdoMet-dependent heme synthase: DMR_04480.

Cysteine biosynthesis, serine => cysteine (module M00021, complete in this genome)
Step 1: L-Serine <=> O-Acetyl-L-serine. L-Serine + Acetyl-CoA <=> O-Acetyl-L-serine + CoA (R00586, EC 2.3.1.30). Catalysed by serine O-acetyltransferase: cysE (DMR_17130), cysE (DMR_37080).
Step 2: O-Acetyl-L-serine + Hydrogen sulfide <=> L-Cysteine. O-Acetyl-L-serine + Hydrogen sulfide <=> L-Cysteine + Acetate (R00897, EC 2.5.1.47). Catalysed by cysteine synthase: cysK (DMR_17120), cysK (DMR_37140).

Riboflavin biosynthesis, plants and bacteria, GTP => riboflavin/FMN/FAD (module M00125, partly present)
Step 1: GTP <=> 2,5-Diamino-6-(5-phospho-D-ribosylamino)pyrimidin-4(3H)-one. GTP + 4 H2O <=> Formate + 2,5-Diamino-6-(5-phospho-D-ribosylamino)pyrimidin-4(3H)-one + 2 Orthophosphate (R00425, EC 3.5.4.25). Catalysed by 3,4-dihydroxy 2-butanone 4-phosphate synthase / GTP cyclohydrolase II: ribB_ribA (DMR_04610).
Step 2: 2,5-Diamino-6-(5-phospho-D-ribosylamino)pyrimidin-4(3H)-one <=> 5-Amino-6-(5'-phosphoribosylamino)uracil. 2,5-Diamino-6-(5-phospho-D-ribosylamino)pyrimidin-4(3H)-one + H2O <=> 5-Amino-6-(5'-phosphoribosylamino)uracil + Ammonia (R03459, EC 3.5.4.26). Catalysed by diaminohydroxyphosphoribosylaminopyrimidine deaminase / 5-amino-6-(5-phosphoribosylamino)uracil reductase: ribD (DMR_05620).
Step 3: 5-Amino-6-(5'-phosphoribosylamino)uracil <=> 5-Amino-6-(5'-phospho-D-ribitylamino)uracil. 5-Amino-6-(5'-phospho-D-ribitylamino)uracil + NADP+ <=> 5-Amino-6-(5'-phosphoribosylamino)uracil + NADPH + H+ (R03458, EC 1.1.1.193). Catalysed by diaminohydroxyphosphoribosylaminopyrimidine deaminase / 5-amino-6-(5-phosphoribosylamino)uracil reductase: ribD.
Step 4: 5-Amino-6-(5'-phospho-D-ribitylamino)uracil <=> 5-Amino-6-(1-D-ribitylamino)uracil. Reaction R07280. No gene is listed for this step.
Step 5: New starting compound: D-Ribulose 5-phosphate <=> L-3,4-Dihydroxybutan-2-one 4-phosphate. D-Ribulose 5-phosphate <=> L-3,4-Dihydroxybutan-2-one 4-phosphate + Formate (R07281, EC 4.1.99.12). Catalysed by 3,4-dihydroxy 2-butanone 4-phosphate synthase: ribB (DMR_35270); 3,4-dihydroxy 2-butanone 4-phosphate synthase / GTP cyclohydrolase II: ribB_ribA.
Step 6: 5-Amino-6-(1-D-ribitylamino)uracil + L-3,4-Dihydroxybutan-2-one 4-phosphate <=> 6,7-Dimethyl-8-(D-ribityl)lumazine. 5-Amino-6-(1-D-ribitylamino)uracil + L-3,4-Dihydroxybutan-2-one 4-phosphate <=> 6,7-Dimethyl-8-(D-ribityl)lumazine + 2 H2O + Orthophosphate (R04457, EC 2.5.1.78). Catalysed by 6,7-dimethyl-8-ribityllumazine synthase: ribH (DMR_04600).
Step 7: 6,7-Dimethyl-8-(D-ribityl)lumazine <=> Riboflavin. 2 6,7-Dimethyl-8-(D-ribityl)lumazine <=> Riboflavin + 5-Amino-6-(1-D-ribitylamino)uracil (R00066, EC 2.5.1.9). Catalysed by riboflavin synthase: ribE (DMR_04650).
Step 8: Riboflavin <=> FMN. ATP + Riboflavin <=> ADP + FMN (R00549, EC 2.7.1.26). Catalysed by riboflavin kinase / FMN adenylyltransferase: ribF (DMR_06190).
Step 9: FMN <=> FAD. ATP + FMN <=> Diphosphate + FAD (R00161, EC 2.7.7.2). Catalysed by riboflavin kinase / FMN adenylyltransferase: ribF.

Histidine biosynthesis, PRPP => histidine (module M00026, partly present)
Step 1: 5-Phospho-alpha-D-ribose 1-diphosphate <=> 1-(5-Phospho-D-ribosyl)-ATP. 1-(5-Phospho-D-ribosyl)-ATP + Diphosphate <=> ATP + 5-Phospho-alpha-D-ribose 1-diphosphate (R01071, EC 2.4.2.17). Catalysed by ATP phosphoribosyltransferase: hisG (DMR_00640).
Step 2: 1-(5-Phospho-D-ribosyl)-ATP <=> Phosphoribosyl-AMP. Reaction R04035. No gene is listed for this step.
Step 3: Phosphoribosyl-AMP <=> 5-(5-Phospho-D-ribosylaminoformimino)-1-(5-phosphoribosyl)-imidazole-4-carboxamide. Phosphoribosyl-AMP + H2O <=> 5-(5-Phospho-D-ribosylaminoformimino)-1-(5-phosphoribosyl)-imidazole-4-carboxamide (R04037, EC 3.5.4.19). Catalysed by phosphoribosyl-AMP cyclohydrolase: hisI (DMR_00650).
Step 4: 5-(5-Phospho-D-ribosylaminoformimino)-1-(5-phosphoribosyl)-imidazole-4-carboxamide <=> N-(5'-Phospho-D-1'-ribulosylformimino)-5-amino-1-(5''-phospho-D-ribosyl)-4-imidazolecarboxamide (R04640, EC 5.3.1.16). Catalysed by phosphoribosylformimino-5-aminoimidazole carboxamide ribotide isomerase: hisA (DMR_22350).
Step 5: N-(5'-Phospho-D-1'-ribulosylformimino)-5-amino-1-(5''-phospho-D-ribosyl)-4-imidazolecarboxamide <=> D-erythro-1-(Imidazol-4-yl)glycerol 3-phosphate. N-(5'-Phospho-D-1'-ribulosylformimino)-5-amino-1-(5''-phospho-D-ribosyl)-4-imidazolecarboxamide + L-Glutamine <=> D-erythro-1-(Imidazol-4-yl)glycerol 3-phosphate + 1-(5'-Phosphoribosyl)-5-amino-4-imidazolecarboxamide + L-Glutamate (R04558, EC 4.3.2.10). Catalysed by imidazole glycerol-phosphate synthase subunit HisF: hisF (DMR_21040); imidazole glycerol-phosphate synthase subunit HisH: hisH (DMR_21050).
Step 6: D-erythro-1-(Imidazol-4-yl)glycerol 3-phosphate <=> 3-(Imidazol-4-yl)-2-oxopropyl phosphate. D-erythro-1-(Imidazol-4-yl)glycerol 3-phosphate <=> 3-(Imidazol-4-yl)-2-oxopropyl phosphate + H2O (R03457, EC 4.2.1.19). Catalysed by imidazoleglycerol-phosphate dehydratase: hisB (DMR_22370).
Step 7: 3-(Imidazol-4-yl)-2-oxopropyl phosphate <=> L-Histidinol phosphate. L-Histidinol phosphate + 2-Oxoglutarate <=> 3-(Imidazol-4-yl)-2-oxopropyl phosphate + L-Glutamate (R03243, EC 2.6.1.9). Catalysed by histidinol-phosphate aminotransferase: DMR_19340, hisC (DMR_39240).
Step 8: L-Histidinol phosphate <=> L-Histidinol. Reaction R03013. No gene is listed for this step.
Step 9: L-Histidinol <=> L-Histidinal. L-Histidinol + NAD+ <=> L-Histidinal + NADH + H+ (R03012, EC 1.1.1.23). Catalysed by histidinol dehydrogenase: hisD (DMR_22040).
Step 10: L-Histidinal <=> L-Histidine. L-Histidinal + H2O + NAD+ <=> L-Histidine + NADH + H+ (R01163, EC 1.1.1.23). Catalysed by histidinol dehydrogenase: hisD.

Siroheme biosynthesis, glutamyl-tRNA => siroheme (module M00846, partly present)
Step 1: L-Glutamyl-tRNA(Glu) <=> (S)-4-Amino-5-oxopentanoate. L-Glutamyl-tRNA(Glu) + NADPH + H+ <=> (S)-4-Amino-5-oxopentanoate + tRNA(Glu) + NADP+ (R04109, EC 1.2.1.70). Catalysed by glutamyl-tRNA reductase: hemA (DMR_16420).
Step 2: (S)-4-Amino-5-oxopentanoate <=> 5-Aminolevulinate. 5-Aminolevulinate <=> (S)-4-Amino-5-oxopentanoate (R02272, EC 5.4.3.8). Catalysed by glutamate-1-semialdehyde 2,1-aminomutase: hemL (DMR_02220).
Step 3: 5-Aminolevulinate <=> Porphobilinogen. 2 5-Aminolevulinate <=> Porphobilinogen + 2 H2O (R00036, EC 4.2.1.24). Catalysed by porphobilinogen synthase: hemB (DMR_04460).
Step 4: Porphobilinogen <=> Hydroxymethylbilane. 4 Porphobilinogen + H2O <=> Hydroxymethylbilane + 4 Ammonia (R00084, EC 2.5.1.61). Catalysed by hydroxymethylbilane synthase: hemC (DMR_08080).
Step 5: Hydroxymethylbilane <=> Uroporphyrinogen III. Hydroxymethylbilane <=> Uroporphyrinogen III + H2O (R03165, EC 4.2.1.75). Catalysed by uroporphyrinogen III methyltransferase / synthase: DMR_44070.
Step 6: Uroporphyrinogen III <=> Precorrin 2. 2 S-Adenosyl-L-methionine + Uroporphyrinogen III <=> 2 S-Adenosyl-L-homocysteine + Precorrin 2 (R03194, EC 2.1.1.107). Catalysed by uroporphyrinogen III methyltransferase / synthase: DMR_44070.
Step 7: Precorrin 2 <=> Sirohydrochlorin. Precorrin 2 + NAD+ <=> Sirohydrochlorin + NADH + H+ (R03947, EC 1.3.1.76). Catalysed by precorrin-2 dehydrogenase: DMR_16440.
Step 8: Sirohydrochlorin <=> Siroheme. Reaction R02864. No gene is listed for this step.

Shikimate pathway, phosphoenolpyruvate + erythrose-4P => chorismate (module M00022, partly present)
Step 1: Phosphoenolpyruvate + D-Erythrose 4-phosphate <=> 2-Dehydro-3-deoxy-D-arabino-heptonate 7-phosphate. Reaction R01826. No gene is listed for this step.
Step 2: 2-Dehydro-3-deoxy-D-arabino-heptonate 7-phosphate <=> 3-Dehydroquinate. 2-Dehydro-3-deoxy-D-arabino-heptonate 7-phosphate <=> 3-Dehydroquinate + Orthophosphate (R03083, EC 4.2.3.4). Catalysed by 3-dehydroquinate synthase: aroB (DMR_28560).
Step 3: 3-Dehydroquinate <=> 3-Dehydroshikimate. 3-Dehydroquinate <=> 3-Dehydroshikimate + H2O (R03084, EC 4.2.1.10). Catalysed by 3-dehydroquinate dehydratase II: aroQ (DMR_23990).
Step 4: 3-Dehydroshikimate <=> Shikimate. Reaction R02413. No gene is listed for this step.
Step 5: Shikimate <=> Shikimate 3-phosphate. ATP + Shikimate <=> ADP + Shikimate 3-phosphate (R02412, EC 2.7.1.71). Catalysed by shikimate kinase: aroK (DMR_08110), aroL (DMR_27440).
Step 6: Shikimate 3-phosphate <=> 5-O-(1-Carboxyvinyl)-3-phosphoshikimate. Phosphoenolpyruvate + Shikimate 3-phosphate <=> Orthophosphate + 5-O-(1-Carboxyvinyl)-3-phosphoshikimate (R03460, EC 2.5.1.19). Catalysed by 3-phosphoshikimate 1-carboxyvinyltransferase: aroA (DMR_05340).
Step 7: 5-O-(1-Carboxyvinyl)-3-phosphoshikimate <=> Chorismate. 5-O-(1-Carboxyvinyl)-3-phosphoshikimate <=> Chorismate + Orthophosphate (R01714, EC 4.2.3.5). Catalysed by chorismate synthase: aroC (DMR_43630).

Ubiquinone biosynthesis, prokaryotes, chorismate (+ polyprenyl-PP) => ubiquinol (module M00117, partly present)
Step 1: Chorismate <=> 4-Hydroxybenzoate. Reaction R01302. No gene is listed for this step.
Step 2: 4-Hydroxybenzoate + all-trans-Polyprenyl diphosphate <=> 4-Hydroxy-3-polyprenylbenzoate. all-trans-Polyprenyl diphosphate + 4-Hydroxybenzoate <=> 4-Hydroxy-3-polyprenylbenzoate + Diphosphate (R05000, EC 2.5.1.39). Catalysed by 4-hydroxybenzoate polyprenyltransferase: ubiA (DMR_04930).
Step 3: 4-Hydroxy-3-polyprenylbenzoate <=> 2-Polyprenylphenol. 2-Polyprenylphenol + CO2 <=> 4-Hydroxy-3-polyprenylbenzoate (R04985, EC 4.1.1.98). Catalysed by 4-hydroxy-3-polyprenylbenzoate decarboxylase: ubiD (DMR_21400), DMR_33530; flavin prenyltransferase: ubiX (DMR_33540), ubiX (DMR_33560).
Step 4: 2-Polyprenylphenol <=> 2-Polyprenyl-6-hydroxyphenol. Reaction R08768. No gene is listed for this step.
Step 5: 2-Polyprenyl-6-hydroxyphenol <=> 2-Polyprenyl-6-methoxyphenol. 2-Polyprenyl-6-hydroxyphenol + S-Adenosyl-L-methionine <=> 2-Polyprenyl-6-methoxyphenol + S-Adenosyl-L-homocysteine (R08769, EC 2.1.1.222). Catalysed by 2-polyprenyl-6-hydroxyphenyl methylase / 3-demethylubiquinone-9 3-methyltransferase: ubiG (DMR_39330).
Step 6: 2-Polyprenyl-6-methoxyphenol <=> 2-Methoxy-6-all-trans-polyprenyl-1,4-benzoquinol. Reaction R12658. No gene is listed for this step.
Step 7: 2-Methoxy-6-all-trans-polyprenyl-1,4-benzoquinol <=> 5-Methoxy-2-methyl-3-(all-trans-polyprenyl)benzene-1,4-diol. S-Adenosyl-L-methionine + 2-Methoxy-6-all-trans-polyprenyl-1,4-benzoquinol <=> S-Adenosyl-L-homocysteine + 5-Methoxy-2-methyl-3-(all-trans-polyprenyl)benzene-1,4-diol (R09737, EC 2.1.1.201). Catalysed by demethylmenaquinone methyltransferase / 2-methoxy-6-polyprenyl-1,4-benzoquinol methylase: ubiE (DMR_06940), ubiE (DMR_35770).
Step 8: 5-Methoxy-2-methyl-3-(all-trans-polyprenyl)benzene-1,4-diol <=> 3-Demethylubiquinol. Reaction R12067. No gene is listed for this step.
Step 9: 3-Demethylubiquinol <=> Ubiquinol. S-Adenosyl-L-methionine + 3-Demethylubiquinol <=> S-Adenosyl-L-homocysteine + Ubiquinol (R12657, EC 2.1.1.64). Catalysed by 2-polyprenyl-6-hydroxyphenyl methylase / 3-demethylubiquinone-9 3-methyltransferase: ubiG.

Threonine biosynthesis, aspartate => homoserine => threonine (module M00018, partly present)
Step 1: L-Aspartate <=> 4-Phospho-L-aspartate. Reaction R00480 (DMR_17890), as in step 1 of module M00527.
Step 2: 4-Phospho-L-aspartate <=> L-Aspartate 4-semialdehyde. Reaction R02291 (asd), as in step 2 of module M00527.
Step 3: L-Aspartate 4-semialdehyde <=> L-Homoserine. L-Homoserine + NAD+ <=> L-Aspartate 4-semialdehyde + NADH + H+ (R01773, EC 1.1.1.3). Catalysed by homoserine dehydrogenase: hom (DMR_28990). Alternatively: L-Homoserine + NADP+ <=> L-Aspartate 4-semialdehyde + NADPH + H+ (R01775, EC 1.1.1.3). Catalysed by homoserine dehydrogenase: hom.
Step 4: L-Homoserine <=> O-Phospho-L-homoserine. Reaction R01771. No gene is listed for this step.
Step 5: O-Phospho-L-homoserine <=> L-Threonine. O-Phospho-L-homoserine + H2O <=> L-Threonine + Orthophosphate (R01466, EC 4.2.3.1). Catalysed by threonine synthase: thrC (DMR_26980).

Ornithine-ammonia cycle (module M00978, partly present)
Step 1: Ammonia <=> L-Glutamine. ATP + L-Glutamate + Ammonia <=> ADP + Orthophosphate + L-Glutamine (R00253, EC 6.3.1.2). Catalysed by glutamine synthetase: glnA (DMR_06110), glnN (DMR_10730).
Step 2: L-Glutamine <=> Carbamoyl phosphate. 2 ATP + L-Glutamine + HCO3- + H2O <=> 2 ADP + Orthophosphate + L-Glutamate + Carbamoyl phosphate (R00575, EC 6.3.5.5). Catalysed by carbamoyl-phosphate synthase large subunit: carB (DMR_22160); carbamoyl-phosphate synthase small subunit: carA (DMR_20320).
Step 3: Carbamoyl phosphate <=> L-Citrulline. Carbamoyl phosphate + L-Ornithine <=> Orthophosphate + L-Citrulline (R01398, EC 2.1.3.3). Catalysed by ornithine carbamoyltransferase: argF (DMR_26540).
Step 4: L-Citrulline <=> N-(L-Arginino)succinate. ATP + L-Citrulline + L-Aspartate <=> AMP + Diphosphate + N-(L-Arginino)succinate (R01954, EC 6.3.4.5). Catalysed by argininosuccinate synthase: argG (DMR_26530).
Step 5: N-(L-Arginino)succinate <=> L-Arginine. N-(L-Arginino)succinate <=> Fumarate + L-Arginine (R01086, EC 4.3.2.1). Catalysed by argininosuccinate lyase: argH (DMR_26520).
Step 6: L-Arginine <=> CO2 + Ammonia. Reaction R13308. No gene is listed for this step.

Glyoxylate cycle (module M00012, partly present)
Step 1: Acetyl-CoA + Oxaloacetate <=> Citrate. Citrate + CoA <=> Acetyl-CoA + H2O + Oxaloacetate (R00351, EC 2.3.3.1). Catalysed by citrate synthase: gltA (DMR_15780), DMR_27480.
Step 2: Citrate <=> cis-Aconitate. Citrate <=> cis-Aconitate + H2O (R01325, EC 4.2.1.3). Catalysed by aconitate hydratase: DMR_39020.
Step 3: cis-Aconitate <=> Isocitrate. Isocitrate <=> cis-Aconitate + H2O (R01900, EC 4.2.1.3). Catalysed by aconitate hydratase: DMR_39020.
Step 4: Isocitrate <=> Glyoxylate. Reaction R00479. No gene is listed for this step.
Step 5: Acetyl-CoA + Glyoxylate <=> (S)-Malate. (S)-Malate + CoA <=> Acetyl-CoA + H2O + Glyoxylate (R00472, EC 2.3.3.9). Catalysed by malate synthase: DMR_26930.
Step 6: (S)-Malate <=> Oxaloacetate. Reaction R00342. No gene is listed for this step.

Pantothenate biosynthesis, valine/L-aspartate => pantothenate (module M00119, partly present)
Step 1: L-Valine <=> 3-Methyl-2-oxobutanoic acid. Reaction R01214 (DMR_16060, ilvE), as in step 5 of module M00019.
Step 2: 3-Methyl-2-oxobutanoic acid <=> 2-Dehydropantoate. 5,10-Methylenetetrahydrofolate + 3-Methyl-2-oxobutanoic acid + H2O <=> Tetrahydrofolate + 2-Dehydropantoate (R01226, EC 2.1.2.11). Catalysed by 3-methyl-2-oxobutanoate hydroxymethyltransferase: panB (DMR_25490).
Step 3: 2-Dehydropantoate <=> (R)-Pantoate. Reaction R02472. No gene is listed for this step.
Step 4: New starting compound: L-Aspartate <=> beta-Alanine. Reaction R00489. No gene is listed for this step.
Step 5: (R)-Pantoate + beta-Alanine <=> Pantothenate. ATP + (R)-Pantoate + beta-Alanine <=> AMP + Diphosphate + Pantothenate (R02473, EC 6.3.2.1). Catalysed by pantoate--beta-alanine ligase: panC (DMR_42060).

dTDP-L-olivose biosynthesis (module M00801, partly present)
Step 1: dTDP-4-oxo-6-deoxy-D-glucose <=> dTDP-3,4-dioxo-2,6-dideoxy-D-glucose. dTDP-4-oxo-6-deoxy-D-glucose <=> dTDP-3,4-dioxo-2,6-dideoxy-D-glucose + H2O (R05518, EC 4.2.1.159). Catalysed by dTDP-4-dehydro-6-deoxy-alpha-D-glucopyranose 2,3-dehydratase: DMR_07580.
Step 2: dTDP-3,4-dioxo-2,6-dideoxy-D-glucose <=> dTDP-4-oxo-2,6-dideoxy-D-glucose. dTDP-3,4-dioxo-2,6-dideoxy-D-glucose + NADPH + H+ <=> dTDP-4-oxo-2,6-dideoxy-D-glucose + NADP+ (R05526, EC 1.1.1.384). Catalysed by dTDP-3,4-didehydro-2,6-dideoxy-alpha-D-glucose 3-reductase: DMR_07590.
Step 3: dTDP-4-oxo-2,6-dideoxy-D-glucose <=> dTDP-4-oxo-2,6-dideoxy-L-mannose. Reaction R08597. No gene is listed for this step.
Step 4: dTDP-4-oxo-2,6-dideoxy-L-mannose <=> dTDP-L-olivose. Reaction R06434. No gene is listed for this step.

Further reactions
- trans-Anhydromevalonate 5-phosphate <=> Isopentenyl phosphate. trans-Anhydromevalonate 5-phosphate <=> Isopentenyl phosphate + CO2 (R12895, EC 4.1.1.126). Catalysed by flavin prenyltransferase: ubiX.
- L-Glutamate <=> L-Glutamyl-tRNA(Glu). tRNA(Glu) + L-Glutamate + ATP <=> L-Glutamyl-tRNA(Glu) + Diphosphate + AMP (R05578, EC 6.1.1.17). Catalysed by glutamyl-tRNA synthetase: gltX (DMR_39860).
- Glycolate + Oxygen <=> Glyoxylate + Hydrogen peroxide (R00475, EC 1.1.3.15). Catalysed by glycolate dehydrogenase FAD-linked subunit: DMR_07470, DMR_20060, DMR_31060; glycolate dehydrogenase iron-sulfur subunit: DMR_07460, DMR_20050.
- Hydrogen peroxide <=> Oxygen. 2 Hydrogen peroxide <=> Oxygen + 2 H2O (R00009, EC 1.11.1.6). Catalysed by catalase: katA (DMR_34220).
- Glyoxylate + L-Glutamate <=> 2-Oxoglutarate + Glycine. Glycine + 2-Oxoglutarate <=> Glyoxylate + L-Glutamate (R00372, EC 2.6.1.-). Catalysed by 2-aminoadipate transaminase: DMR_38090.
- Glycine <=> L-Serine. 5,10-Methylenetetrahydrofolate + Glycine + H2O <=> Tetrahydrofolate + L-Serine (R00945, EC 2.1.2.1). Catalysed by glycine hydroxymethyltransferase: glyA (DMR_14920), glyA (DMR_39990).
- Hydroxypyruvate <=> D-Glycerate. D-Glycerate + NAD+ <=> Hydroxypyruvate + NADH + H+ (R01388, EC 1.1.1.26). Catalysed by glyoxylate reductase: DMR_06460.
- Glycine <=> Ammonia. Glycine + Tetrahydrofolate + NAD+ <=> 5,10-Methylenetetrahydrofolate + Ammonia + CO2 + NADH + H+ (R01221, EC 1.4.1.27). Catalysed by glycine cleavage system P protein (glycine dehydrogenase) subunit 1: gcvPA (DMR_31780); glycine cleavage system P protein (glycine dehydrogenase) subunit 2: gcvPB (DMR_31790); dihydrolipoyl dehydrogenase: DMR_31800; glycine cleavage system T protein (aminomethyltransferase): gcvT (DMR_18240); glycine cleavage system H protein: gcvH (DMR_31770).
- Demethylmenaquinol <=> Menaquinol. Demethylmenaquinol + S-Adenosyl-L-methionine <=> Menaquinol + S-Adenosyl-L-homocysteine (R09736, EC 2.1.1.163). Catalysed by demethylmenaquinone methyltransferase / 2-methoxy-6-polyprenyl-1,4-benzoquinol methylase: ubiE.
- D-Fructose 6-phosphate <=> D-Mannose 6-phosphate. D-Mannose 6-phosphate <=> D-Fructose 6-phosphate (R00772, EC 5.3.1.8). Catalysed by mannose-1-phosphate guanylyltransferase / mannose-6-phosphate isomerase: xanB (DMR_18000).
- D-Mannose 6-phosphate <=> D-Mannose 1-phosphate (R01818, EC 5.4.2.8). Catalysed by phosphomannomutase / phosphoglucomutase: DMR_27100.
- D-Mannose 1-phosphate <=> GDP-mannose. GTP + D-Mannose 1-phosphate <=> Diphosphate + GDP-mannose (R00885, EC 2.7.7.13). Catalysed by mannose-1-phosphate guanylyltransferase / mannose-6-phosphate isomerase: xanB.
- Anthraniloyl-CoA <=> 2-Methylquinolin-4-ol. Anthraniloyl-CoA + 2 Malonyl-CoA <=> 2-Methylquinolin-4-ol + 3 CO2 + 3 CoA (R12049, EC 2.3.1.-). Catalysed by acyl carrier protein: acpP (DMR_39970).
- Indoleglycerol phosphate <=> Indole. Indoleglycerol phosphate <=> Indole + D-Glyceraldehyde 3-phosphate (R02340, EC 4.2.1.20). Catalysed by tryptophan synthase alpha chain: trpA; tryptophan synthase beta chain: trpB; tryptophan synthase beta chain: trpB.
- L-Methionine <=> S-Adenosyl-L-methionine. Orthophosphate + Diphosphate + S-Adenosyl-L-methionine <=> ATP + L-Methionine + H2O (R00177, EC 2.5.1.6). Catalysed by S-adenosylmethionine synthetase: metK (DMR_42050).
- ADP-glucose <=> Amylose. ADP-glucose + Amylose <=> ADP + Amylose (R02421, EC 2.4.1.21). Catalysed by starch synthase: glgA (DMR_22870).
- Amylose <=> Starch (R02110, EC 2.4.1.18). Catalysed by 1,4-alpha-glucan branching enzyme: glgB (DMR_22860), glgB (DMR_43130).
- dTDP-3,4-dioxo-2,6-dideoxy-D-glucose <=> dTDP-3-amino-2,3,6-trideoxy-4-keto-D-glucose. dTDP-3,4-dioxo-2,6-dideoxy-D-glucose + L-Glutamate <=> dTDP-3-amino-2,3,6-trideoxy-4-keto-D-glucose + 2-Oxoglutarate (R06631, EC 2.6.1.-). Catalysed by dTDP-3-amino-2,3,6-trideoxy-4-keto-D-glucose/dTDP-3-amino-3,4,6-trideoxy-alpha-D-glucose/dTDP-2,6-dideoxy-D-kanosamine transaminase: DMR_07600.
- dTDP-3-oxo-4,6-dideoxy-D-glucose <=> dTDP-3-amino-3,4,6-trideoxy-D-glucose. dTDP-3-oxo-4,6-dideoxy-D-glucose + L-Glutamate <=> dTDP-3-amino-3,4,6-trideoxy-D-glucose + 2-Oxoglutarate (R06426, EC 2.6.1.106). Catalysed by dTDP-3-amino-2,3,6-trideoxy-4-keto-D-glucose/dTDP-3-amino-3,4,6-trideoxy-alpha-D-glucose/dTDP-2,6-dideoxy-D-kanosamine transaminase: DMR_07600.
- dTDP-3-oxo-2,6-dideoxy-D-glucose <=> dTDP-2,6-dideoxy-D-kanosamine (R08928). Catalysed by dTDP-3-amino-2,3,6-trideoxy-4-keto-D-glucose/dTDP-3-amino-3,4,6-trideoxy-alpha-D-glucose/dTDP-2,6-dideoxy-D-kanosamine transaminase: DMR_07600.
- Chorismate <=> Prephenate (R01715, EC 5.4.99.5). Catalysed by chorismate mutase / prephenate dehydratase: pheA (DMR_05350).
- Prephenate <=> Phenylpyruvate. Prephenate <=> Phenylpyruvate + H2O + CO2 (R01373, EC 4.2.1.51). Catalysed by chorismate mutase / prephenate dehydratase: pheA.
- Phenylpyruvate <=> L-Phenylalanine. L-Phenylalanine + 2-Oxoglutarate <=> Phenylpyruvate + L-Glutamate (R00694, EC 2.6.1.1, 2.6.1.9). Catalysed by aspartate aminotransferase: DMR_45930; histidinol-phosphate aminotransferase: DMR_19340, hisC; aspartate aminotransferase: DMR_34740.
